# Carbon metabolism - Thermococcus indicus
KEGG pathway tic01200
Organism: Thermococcus indicus (Prokaryotes > Archaea > Methanobacteriota > Thermococcus)
Genes are placed on KEGG's reference pathway by orthology. The organism may not use every step.
Class: Pathway map

Carbon metabolism is the most basic aspect of life. This map presents an overall view of central carbon metabolism, where the number of carbons is shown for each compound denoted by a circle, excluding a cofactor (CoA, CoM, THF, or THMPT) that is replaced by an asterisk. The map contains carbon utilization pathways of glycolysis (map00010), pentose phosphate pathway (map00030), and citrate cycle (map00020), and six known carbon fixation pathways (map00710 and map00720) as well as some pathways of methane metabolism (map00680). The six carbon fixation pathways are: (1) reductive pentose phosphate cycle (Calvin cycle) in plants and cyanobacteria that perform oxygenic photosynthesis, (2) reductive citrate cycle in photosynthetic green sulfur bacteria and some chemolithoautotrophs, (3) 3-hydroxypropionate bi-cycle in photosynthetic green nonsulfur bacteria, two variants of 4-hydroxybutyrate pathways in Crenarchaeota called (4) hydroxypropionate-hydroxybutyrate cycle and (5) dicarboxylate-hydroxybutyrate cycle, and (6) reductive acetyl-CoA pathway in methanogenic bacteria.

Glycolysis (Embden-Meyerhof pathway), glucose => pyruvate (module M00001, complete in this genome)
Step 1: alpha-D-Glucose => alpha-D-Glucose 6-phosphate. alpha-D-Glucose + ADP <=> alpha-D-Glucose 6-phosphate + AMP (R09085, EC 2.7.1.147). Catalysed by ADP-dependent phosphofructokinase/glucokinase: FH039_03970, pfkC (FH039_09365).
Step 2: alpha-D-Glucose 6-phosphate <=> D-Fructose 6-phosphate (R13199, EC 5.3.1.9). Catalysed by glucose-6-phosphate isomerase, archaeal: FH039_03965.
Step 3: D-Fructose 6-phosphate => D-Fructose 1,6-bisphosphate. ADP + D-Fructose 6-phosphate <=> AMP + D-Fructose 1,6-bisphosphate (R05805, EC 2.7.1.146). Catalysed by ADP-dependent phosphofructokinase/glucokinase: FH039_03970, pfkC.
Step 4: D-Fructose 1,6-bisphosphate <=> Glycerone phosphate + D-Glyceraldehyde 3-phosphate (R01068, EC 4.1.2.13). Catalysed by fructose 1,6-bisphosphate aldolase/phosphatase: FH039_11965; fructose-bisphosphate aldolase, class I: FH039_06560.
Step 5: Glycerone phosphate <=> D-Glyceraldehyde 3-phosphate. D-Glyceraldehyde 3-phosphate <=> Glycerone phosphate (R01015, EC 5.3.1.1). Catalysed by triosephosphate isomerase (TIM): tpiA (FH039_00630).
Step 6: D-Glyceraldehyde 3-phosphate <=> 3-Phospho-D-glyceroyl phosphate. D-Glyceraldehyde 3-phosphate + Orthophosphate + NAD+ <=> 3-Phospho-D-glyceroyl phosphate + NADH + H+ (R01061, EC 1.2.1.59). Catalysed by glyceraldehyde-3-phosphate dehydrogenase (NAD(P)+) (phosphorylating): FH039_07480. Alternatively: D-Glyceraldehyde 3-phosphate + Orthophosphate + NADP+ <=> 3-Phospho-D-glyceroyl phosphate + NADPH + H+ (R01063, EC 1.2.1.59). Catalysed by glyceraldehyde-3-phosphate dehydrogenase (NAD(P)+) (phosphorylating): FH039_07480.
Step 7: 3-Phospho-D-glyceroyl phosphate <=> 3-Phospho-D-glycerate. ATP + 3-Phospho-D-glycerate <=> ADP + 3-Phospho-D-glyceroyl phosphate (R01512, EC 2.7.2.3). Catalysed by phosphoglycerate kinase: FH039_08065.
  Alternative to steps 6-7: D-Glyceraldehyde 3-phosphate => 3-Phospho-D-glycerate. D-Glyceraldehyde 3-phosphate + H2O + 2 Oxidized ferredoxin <=> 3-Phospho-D-glycerate + 2 H+ + 2 Reduced ferredoxin (R07159, EC 1.2.7.6). Catalysed by glyceraldehyde-3-phosphate dehydrogenase (ferredoxin): FH039_11960.
Step 8: 3-Phospho-D-glycerate <=> 2-Phospho-D-glycerate. 2-Phospho-D-glycerate <=> 3-Phospho-D-glycerate (R01518, EC 5.4.2.12). Catalysed by 2,3-bisphosphoglycerate-independent phosphoglycerate mutase: FH039_05260.
Step 9: 2-Phospho-D-glycerate <=> Phosphoenolpyruvate. 2-Phospho-D-glycerate <=> Phosphoenolpyruvate + H2O (R00658, EC 4.2.1.11). Catalysed by enolase 1/2/3: eno (FH039_00495), FH039_03095.
Step 10: Phosphoenolpyruvate => Pyruvate. ATP + Pyruvate <=> ADP + Phosphoenolpyruvate (R00200, EC 2.7.1.40). Catalysed by pyruvate kinase: pyk (FH039_07165).

Serine biosynthesis, glycerate-3P => serine (module M00020, complete in this genome)
Step 1: 3-Phospho-D-glycerate => 3-Phosphonooxypyruvate. 3-Phospho-D-glycerate + NAD+ <=> 3-Phosphonooxypyruvate + NADH + H+ (R01513, EC 1.1.1.95). Catalysed by D-3-phosphoglycerate dehydrogenase / 2-oxoglutarate reductase: FH039_11705.
Step 2: 3-Phosphonooxypyruvate => O-Phospho-L-serine. O-Phospho-L-serine + 2-Oxoglutarate <=> 3-Phosphonooxypyruvate + L-Glutamate (R04173, EC 2.6.1.52). Catalysed by phosphoserine transaminase: FH039_02830.
Step 3: O-Phospho-L-serine => L-Serine. O-Phospho-L-serine + H2O <=> L-Serine + Orthophosphate (R00582, EC 3.1.3.3). Catalysed by phosphoserine phosphatase: FH039_09975.

Pentose phosphate pathway, archaea, fructose-6P => ribose-5P (module M00580, complete in this genome)
Step 1: D-Fructose 6-phosphate <=> D-arabino-Hex-3-ulose 6-phosphate. D-arabino-Hex-3-ulose 6-phosphate <=> D-Fructose 6-phosphate (R05339, EC 5.3.1.27). Catalysed by 3-hexulose-6-phosphate synthase / 6-phospho-3-hexuloisomerase: hxlA (FH039_04545).
Step 2: D-arabino-Hex-3-ulose 6-phosphate <=> D-Ribulose 5-phosphate. D-Ribulose 5-phosphate + Formaldehyde <=> D-arabino-Hex-3-ulose 6-phosphate (R05338, EC 4.1.2.43). Catalysed by 3-hexulose-6-phosphate synthase / 6-phospho-3-hexuloisomerase: hxlA.
Step 3: D-Ribulose 5-phosphate <=> D-Ribose 5-phosphate. D-Ribose 5-phosphate <=> D-Ribulose 5-phosphate (R01056, EC 5.3.1.6). Catalysed by ribose 5-phosphate isomerase A: rpiA (FH039_03505).

Glycine cleavage system (module M00621, partly present)
Step 1: Glycine + Lipoylprotein <=> [Protein]-S8-aminomethyldihydrolipoyllysine + CO2 (R03425, EC 1.4.4.2). Catalysed by glycine cleavage system P protein (glycine dehydrogenase) subunit 1: FH039_04180; glycine cleavage system P protein (glycine dehydrogenase) subunit 2: FH039_04175.
Step 2: [Protein]-S8-aminomethyldihydrolipoyllysine + Tetrahydrofolate <=> Dihydrolipoylprotein + 5,10-Methylenetetrahydrofolate + Ammonia (R04125, EC 2.1.2.10). Catalysed by glycine cleavage system T protein (aminomethyltransferase): gcvT (FH039_11890).
Step 3: Dihydrolipoylprotein => Lipoylprotein. Reaction R03815. No gene is listed for this step.
Step 4: From the substrate of step 2: Glycine + Tetrahydrofolate => Ammonia + 5,10-Methylenetetrahydrofolate. Glycine + Tetrahydrofolate + NAD+ <=> 5,10-Methylenetetrahydrofolate + Ammonia + CO2 + NADH + H+ (R01221, EC 1.4.1.27). Catalysed by glycine cleavage system P protein (glycine dehydrogenase) subunit 1: FH039_04180; glycine cleavage system P protein (glycine dehydrogenase) subunit 2: FH039_04175; glycine cleavage system T protein (aminomethyltransferase): gcvT; glycine cleavage system H protein: gcvH (FH039_10960).

Propanoyl-CoA metabolism, propanoyl-CoA => succinyl-CoA (module M00741, partly present)
Step 1: Propanoyl-CoA => (S)-Methylmalonyl-CoA. Reaction R01859. No gene is listed for this step.
Step 2: (S)-Methylmalonyl-CoA => (R)-Methylmalonyl-CoA. (R)-Methylmalonyl-CoA <=> (S)-Methylmalonyl-CoA (R02765, EC 5.1.99.1). Catalysed by methylmalonyl-CoA/ethylmalonyl-CoA epimerase: mce (FH039_09235).
Step 3: (R)-Methylmalonyl-CoA <=> Succinyl-CoA (R00833, EC 5.4.99.2). Catalysed by methylmalonyl-CoA mutase, N-terminal domain: FH039_09800; methylmalonyl-CoA mutase, C-terminal domain: FH039_09225.

Further reactions
  Fumarate <=> (S)-Malate. (S)-Malate <=> Fumarate + H2O (R01082, EC 4.2.1.2). Catalysed by fumarate hydratase subunit alpha: FH039_11700; fumarate hydratase subunit beta: FH039_11675.
  Acetoacetyl-CoA <=> Acetyl-CoA. 2 Acetyl-CoA <=> CoA + Acetoacetyl-CoA (R00238, EC 2.3.1.9). Catalysed by acetyl-CoA C-acetyltransferase: FH039_10775.
  Acetyl-CoA <=> Pyruvate. 2 Reduced ferredoxin + Acetyl-CoA + CO2 + 2 H+ <=> 2 Oxidized ferredoxin + Pyruvate + CoA (R01196, EC 1.2.7.1, 1.2.7.11). Catalysed by pyruvate ferredoxin oxidoreductase alpha subunit: porA (FH039_11800); pyruvate ferredoxin oxidoreductase beta subunit: FH039_11805; pyruvate ferredoxin oxidoreductase delta subunit: FH039_11795; 2-oxoglutarate/2-oxoacid ferredoxin oxidoreductase subunit alpha: FH039_06280, FH039_06305, FH039_06795; 2-oxoglutarate/2-oxoacid ferredoxin oxidoreductase subunit beta: FH039_06275, FH039_06300, FH039_06790; 2-oxoisovalerate/pyruvate ferredoxin oxidoreductase gamma subunit: FH039_11775.
  Pyruvate => Phosphoenolpyruvate. ATP + Pyruvate + H2O <=> AMP + Phosphoenolpyruvate + Orthophosphate (R00199, EC 2.7.9.2). Catalysed by pyruvate, water dikinase: ppsA (FH039_03765).
  Phosphoenolpyruvate => Oxaloacetate. Orthophosphate + Oxaloacetate <=> H2O + Phosphoenolpyruvate + CO2 (R00345, EC 4.1.1.31). Catalysed by phosphoenolpyruvate carboxylase: FH039_08170.
  (2S)-Ethylmalonyl-CoA <=> (2R)-Ethylmalonyl-CoA (R09979, EC 5.1.99.1). Catalysed by methylmalonyl-CoA/ethylmalonyl-CoA epimerase: mce.
  CO2 + D-Ribulose 1,5-bisphosphate => 3-Phospho-D-glycerate. D-Ribulose 1,5-bisphosphate + CO2 + H2O <=> 2 3-Phospho-D-glycerate (R00024, EC 4.1.1.39). Catalysed by ribulose-bisphosphate carboxylase large chain: rbcL (FH039_10280).
  D-Fructose 1,6-bisphosphate => D-Fructose 6-phosphate. D-Fructose 1,6-bisphosphate + H2O <=> D-Fructose 6-phosphate + Orthophosphate (R00762, EC 3.1.3.11). Catalysed by fructose 1,6-bisphosphate aldolase/phosphatase: FH039_11965.
  D-Erythrose 4-phosphate + Glycerone phosphate => Sedoheptulose 1,7-bisphosphate. Sedoheptulose 1,7-bisphosphate <=> Glycerone phosphate + D-Erythrose 4-phosphate (R01829, EC 4.1.2.13). Catalysed by fructose-bisphosphate aldolase, class I: FH039_06560.
  Pyruvate => Oxaloacetate. ATP + Pyruvate + HCO3- <=> ADP + Orthophosphate + Oxaloacetate (R00344, EC 6.4.1.1). Catalysed by pyruvate carboxylase subunit B: FH039_06555.
  Succinyl-CoA <=> 2-Oxoglutarate. 2 Reduced ferredoxin + Succinyl-CoA + CO2 + 2 H+ <=> 2 Oxidized ferredoxin + 2-Oxoglutarate + CoA (R01197, EC 1.2.7.11, 1.2.7.3). Catalysed by 2-oxoglutarate/2-oxoacid ferredoxin oxidoreductase subunit alpha: FH039_06280, FH039_06305, FH039_06795; 2-oxoglutarate/2-oxoacid ferredoxin oxidoreductase subunit beta: FH039_06275, FH039_06300, FH039_06790; 2-oxoglutarate ferredoxin oxidoreductase subunit delta: FH039_06310; 2-oxoglutarate ferredoxin oxidoreductase subunit gamma: FH039_06270, FH039_06285.
  D-Ribulose 1,5-bisphosphate => 2-Phosphoglycolate + 3-Phospho-D-glycerate. D-Ribulose 1,5-bisphosphate + Oxygen <=> 3-Phospho-D-glycerate + 2-Phosphoglycolate (R03140, EC 4.1.1.39). Catalysed by ribulose-bisphosphate carboxylase large chain: rbcL.
  Glycine => L-Serine. 5,10-Methylenetetrahydrofolate + Glycine + H2O <=> Tetrahydrofolate + L-Serine (R00945, EC 2.1.2.1). Catalysed by glycine hydroxymethyltransferase: FH039_07030.
  D-Glycerate => 2-Phospho-D-glycerate. D-Glycerate + ATP <=> 2-Phospho-D-glycerate + ADP (R08572, EC 2.7.1.165). Catalysed by glycerate 2-kinase: FH039_10255.
  (S)-Malate <=> Pyruvate. (S)-Malate + NAD+ <=> Pyruvate + CO2 + NADH + H+ (R00214, EC 1.1.1.38). Catalysed by malate dehydrogenase (oxaloacetate-decarboxylating): FH039_11670.
  Coenzyme M 7-mercaptoheptanoylthreonine-phosphate heterodisulfide => Coenzyme B + Coenzyme M. Coenzyme B + Coenzyme M + 2 Reduced ferredoxin + 2 CO2 + 2 H+ <=> Coenzyme M 7-mercaptoheptanoylthreonine-phosphate heterodisulfide + 2 Oxidized ferredoxin + 2 Formate (R11944, EC 1.8.98.6). Catalysed by formate dehydrogenase (coenzyme F420) alpha subunit: FH039_02070, FH039_05990.
  CO2 <=> CO. CO + H2O + 2 Oxidized ferredoxin <=> CO2 + 2 Reduced ferredoxin + 2 H+ (R07157, EC 1.2.7.4). Catalysed by anaerobic carbon-monoxide dehydrogenase iron sulfur subunit: FH039_03275.
  2-Oxoglutarate <=> L-Glutamate. L-Glutamate + NADP+ + H2O <=> 2-Oxoglutarate + Ammonia + NADPH + H+ (R00248, EC 1.4.1.3). Catalysed by glutamate dehydrogenase (NAD(P)+): FH039_03470.
  D-Glyceraldehyde => D-Glycerate. D-Glyceraldehyde + H2O + Oxidized ferredoxin <=> D-Glycerate + H+ + Reduced ferredoxin (R08571, EC 1.2.7.5). Catalysed by aldehyde:ferredoxin oxidoreductase: FH039_03285, FH039_05315, FH039_08770, FH039_10435.
  alpha-D-Glucose 6-phosphate <=> beta-D-Fructose 6-phosphate (R02740, EC 5.3.1.9). Catalysed by glucose-6-phosphate isomerase, archaeal: FH039_03965.
  Ammonia => Carbamoyl phosphate. ATP + Ammonia + HCO3- <=> ADP + Carbamoyl phosphate + H2O (R00150, EC 2.7.2.2). Catalysed by carbamate kinase: arcC (FH039_11950).
  Formate => CO2. Formate + NAD+ <=> H+ + CO2 + NADH (R00519, EC 1.17.1.9). Catalysed by formate dehydrogenase iron-sulfur subunit: FH039_05995.
  Formate => CO2. Formate + Coenzyme F420 <=> CO2 + Reduced coenzyme F420 (R10797, EC 1.17.98.3). Catalysed by formate dehydrogenase (coenzyme F420) alpha subunit: FH039_02070, FH039_05990.

Modules complete in this genome
  Serine biosynthesis, glycerate-3P => serine (M00020)
  Glycolysis, core module involving three-carbon compounds (M00002)
  Glycolysis (Embden-Meyerhof pathway), glucose => pyruvate (M00001)
  Pentose phosphate pathway, archaea, fructose-6P => ribose-5P (M00580)
  Pyruvate oxidation, pyruvate => acetyl-CoA (M00307)
